# Fatty acid degradation - Escherichia coli SMS-3-5 (environmental)
KEGG pathway ecm00071
Organism: Escherichia coli SMS-3-5 (environmental) (Prokaryotes > Bacteria > Enterobacteria > Escherichia)
Projected from a reference pathway through KEGG orthologs, so not all of it need apply to this organism.
Class: Metabolism > Lipid metabolism

beta-Oxidation (module M00087, complete in this genome):
Step 1: Palmitoyl-CoA => trans-Hexadec-2-enoyl-CoA. Palmitoyl-CoA + FAD <=> trans-Hexadec-2-enoyl-CoA + FADH2 (R01279, EC 1.3.99.-). Catalysed by acyl-CoA dehydrogenase: fadE (EcSMS35_0233).
Step 2: trans-Hexadec-2-enoyl-CoA <=> (S)-3-Hydroxyhexadecanoyl-CoA. (S)-3-Hydroxyhexadecanoyl-CoA <=> trans-Hexadec-2-enoyl-CoA + H2O (R04738, EC 4.2.1.17). Catalysed by 3-hydroxyacyl-CoA dehydrogenase / enoyl-CoA hydratase / 3-hydroxybutyryl-CoA epimerase: fadJ (EcSMS35_2500); 3-hydroxyacyl-CoA dehydrogenase / enoyl-CoA hydratase / 3-hydroxybutyryl-CoA epimerase / enoyl-CoA isomerase: fadB (EcSMS35_4227).
Step 3: (S)-3-Hydroxyhexadecanoyl-CoA <=> 3-Oxopalmitoyl-CoA. (S)-3-Hydroxyhexadecanoyl-CoA + NAD+ <=> 3-Oxopalmitoyl-CoA + NADH + H+ (R04737, EC 1.1.1.35). Catalysed by 3-hydroxyacyl-CoA dehydrogenase / enoyl-CoA hydratase / 3-hydroxybutyryl-CoA epimerase: fadJ; 3-hydroxyacyl-CoA dehydrogenase / enoyl-CoA hydratase / 3-hydroxybutyryl-CoA epimerase / enoyl-CoA isomerase: fadB.
Step 4: 3-Oxopalmitoyl-CoA <=> Tetradecanoyl-CoA + Acetyl-CoA. Tetradecanoyl-CoA + Acetyl-CoA <=> CoA + 3-Oxopalmitoyl-CoA (R03991, EC 2.3.1.16). Catalysed by acetyl-CoA acyltransferase: fadI (EcSMS35_2501), fadA (EcSMS35_4226).
Step 5: Tetradecanoyl-CoA => trans-Tetradec-2-enoyl-CoA. Tetradecanoyl-CoA + FAD <=> trans-Tetradec-2-enoyl-CoA + FADH2 (R03990, EC 1.3.99.-). Catalysed by acyl-CoA dehydrogenase: fadE.
Step 6: trans-Tetradec-2-enoyl-CoA <=> (S)-3-Hydroxytetradecanoyl-CoA. (S)-3-Hydroxytetradecanoyl-CoA <=> trans-Tetradec-2-enoyl-CoA + H2O (R04740, EC 4.2.1.17). Catalysed by 3-hydroxyacyl-CoA dehydrogenase / enoyl-CoA hydratase / 3-hydroxybutyryl-CoA epimerase: fadJ; 3-hydroxyacyl-CoA dehydrogenase / enoyl-CoA hydratase / 3-hydroxybutyryl-CoA epimerase / enoyl-CoA isomerase: fadB.
Step 7: (S)-3-Hydroxytetradecanoyl-CoA <=> 3-Oxotetradecanoyl-CoA. (S)-3-Hydroxytetradecanoyl-CoA + NAD+ <=> 3-Oxotetradecanoyl-CoA + NADH (R04739, EC 1.1.1.35). Catalysed by 3-hydroxyacyl-CoA dehydrogenase / enoyl-CoA hydratase / 3-hydroxybutyryl-CoA epimerase: fadJ; 3-hydroxyacyl-CoA dehydrogenase / enoyl-CoA hydratase / 3-hydroxybutyryl-CoA epimerase / enoyl-CoA isomerase: fadB.
Step 8: 3-Oxotetradecanoyl-CoA <=> Lauroyl-CoA + Acetyl-CoA. Lauroyl-CoA + Acetyl-CoA <=> CoA + 3-Oxotetradecanoyl-CoA (R03858, EC 2.3.1.16). Catalysed by acetyl-CoA acyltransferase: fadI, fadA.
Step 9: Lauroyl-CoA => 2-trans-Dodecenoyl-CoA. Lauroyl-CoA + FAD <=> 2-trans-Dodecenoyl-CoA + FADH2 (R03857, EC 1.3.99.-). Catalysed by acyl-CoA dehydrogenase: fadE.
Step 10: 2-trans-Dodecenoyl-CoA <=> (S)-3-Hydroxydodecanoyl-CoA. (S)-3-Hydroxydodecanoyl-CoA <=> 2-trans-Dodecenoyl-CoA + H2O (R04170, EC 4.2.1.17). Catalysed by 3-hydroxyacyl-CoA dehydrogenase / enoyl-CoA hydratase / 3-hydroxybutyryl-CoA epimerase: fadJ; 3-hydroxyacyl-CoA dehydrogenase / enoyl-CoA hydratase / 3-hydroxybutyryl-CoA epimerase / enoyl-CoA isomerase: fadB.
Step 11: (S)-3-Hydroxydodecanoyl-CoA <=> 3-Oxododecanoyl-CoA. (S)-3-Hydroxydodecanoyl-CoA + NAD+ <=> 3-Oxododecanoyl-CoA + NADH + H+ (R04741, EC 1.1.1.35). Catalysed by 3-hydroxyacyl-CoA dehydrogenase / enoyl-CoA hydratase / 3-hydroxybutyryl-CoA epimerase: fadJ; 3-hydroxyacyl-CoA dehydrogenase / enoyl-CoA hydratase / 3-hydroxybutyryl-CoA epimerase / enoyl-CoA isomerase: fadB.
Step 12: 3-Oxododecanoyl-CoA <=> Decanoyl-CoA + Acetyl-CoA. Decanoyl-CoA + Acetyl-CoA <=> CoA + 3-Oxododecanoyl-CoA (R04742, EC 2.3.1.16). Catalysed by acetyl-CoA acyltransferase: fadI, fadA.
Step 13: Decanoyl-CoA => trans-Dec-2-enoyl-CoA. Decanoyl-CoA + FAD <=> trans-Dec-2-enoyl-CoA + FADH2 (R04754, EC 1.3.99.-). Catalysed by acyl-CoA dehydrogenase: fadE.
Step 14: trans-Dec-2-enoyl-CoA <=> (S)-Hydroxydecanoyl-CoA. (S)-Hydroxydecanoyl-CoA <=> trans-Dec-2-enoyl-CoA + H2O (R04744, EC 4.2.1.17). Catalysed by 3-hydroxyacyl-CoA dehydrogenase / enoyl-CoA hydratase / 3-hydroxybutyryl-CoA epimerase: fadJ; 3-hydroxyacyl-CoA dehydrogenase / enoyl-CoA hydratase / 3-hydroxybutyryl-CoA epimerase / enoyl-CoA isomerase: fadB.
Step 15: (S)-Hydroxydecanoyl-CoA <=> 3-Oxodecanoyl-CoA. Reaction R04743. No gene is listed for this step.
Step 16: 3-Oxodecanoyl-CoA <=> Octanoyl-CoA + Acetyl-CoA. Octanoyl-CoA + Acetyl-CoA <=> CoA + 3-Oxodecanoyl-CoA (R03778, EC 2.3.1.16). Catalysed by acetyl-CoA acyltransferase: fadI, fadA.
Step 17: Octanoyl-CoA => trans-Oct-2-enoyl-CoA. Octanoyl-CoA + FAD <=> trans-Oct-2-enoyl-CoA + FADH2 (R03777, EC 1.3.99.-). Catalysed by acyl-CoA dehydrogenase: fadE.
Step 18: trans-Oct-2-enoyl-CoA <=> (S)-3-Hydroxyoctanoyl-CoA. (S)-3-Hydroxyoctanoyl-CoA <=> trans-Oct-2-enoyl-CoA + H2O (R04746, EC 4.2.1.17). Catalysed by 3-hydroxyacyl-CoA dehydrogenase / enoyl-CoA hydratase / 3-hydroxybutyryl-CoA epimerase: fadJ; 3-hydroxyacyl-CoA dehydrogenase / enoyl-CoA hydratase / 3-hydroxybutyryl-CoA epimerase / enoyl-CoA isomerase: fadB.
Step 19: (S)-3-Hydroxyoctanoyl-CoA <=> 3-Oxooctanoyl-CoA. (S)-3-Hydroxyoctanoyl-CoA + NAD+ <=> 3-Oxooctanoyl-CoA + NADH + H+ (R04745, EC 1.1.1.35). Catalysed by 3-hydroxyacyl-CoA dehydrogenase / enoyl-CoA hydratase / 3-hydroxybutyryl-CoA epimerase: fadJ; 3-hydroxyacyl-CoA dehydrogenase / enoyl-CoA hydratase / 3-hydroxybutyryl-CoA epimerase / enoyl-CoA isomerase: fadB.
Step 20: 3-Oxooctanoyl-CoA <=> Hexanoyl-CoA + Acetyl-CoA. Hexanoyl-CoA + Acetyl-CoA <=> CoA + 3-Oxooctanoyl-CoA (R04747, EC 2.3.1.16). Catalysed by acetyl-CoA acyltransferase: fadI, fadA.
Step 21: Hexanoyl-CoA => trans-Hex-2-enoyl-CoA. Hexanoyl-CoA + FAD <=> trans-Hex-2-enoyl-CoA + FADH2 (R04751, EC 1.3.99.-). Catalysed by acyl-CoA dehydrogenase: fadE.
Step 22: trans-Hex-2-enoyl-CoA <=> (S)-Hydroxyhexanoyl-CoA. (S)-Hydroxyhexanoyl-CoA <=> trans-Hex-2-enoyl-CoA + H2O (R04749, EC 4.2.1.17). Catalysed by 3-hydroxyacyl-CoA dehydrogenase / enoyl-CoA hydratase / 3-hydroxybutyryl-CoA epimerase: fadJ; 3-hydroxyacyl-CoA dehydrogenase / enoyl-CoA hydratase / 3-hydroxybutyryl-CoA epimerase / enoyl-CoA isomerase: fadB.
Step 23: (S)-Hydroxyhexanoyl-CoA <=> 3-Oxohexanoyl-CoA. (S)-Hydroxyhexanoyl-CoA + NAD+ <=> 3-Oxohexanoyl-CoA + NADH + H+ (R04748, EC 1.1.1.35). Catalysed by 3-hydroxyacyl-CoA dehydrogenase / enoyl-CoA hydratase / 3-hydroxybutyryl-CoA epimerase: fadJ; 3-hydroxyacyl-CoA dehydrogenase / enoyl-CoA hydratase / 3-hydroxybutyryl-CoA epimerase / enoyl-CoA isomerase: fadB.
Step 24: 3-Oxohexanoyl-CoA <=> Butanoyl-CoA + Acetyl-CoA. Acetyl-CoA + Butanoyl-CoA <=> CoA + 3-Oxohexanoyl-CoA (R01177, EC 2.3.1.16, 2.3.1.9). Catalysed by acetyl-CoA C-acetyltransferase: EcSMS35_2992, atoB (EcSMS35_2373); acetyl-CoA acyltransferase: fadI, fadA.
Step 25: Butanoyl-CoA => Crotonoyl-CoA. Butanoyl-CoA + FAD <=> FADH2 + Crotonoyl-CoA (R01175, EC 1.3.99.-). Catalysed by acyl-CoA dehydrogenase: fadE.
Step 26: Crotonoyl-CoA <=> (S)-3-Hydroxybutanoyl-CoA. (S)-3-Hydroxybutanoyl-CoA <=> Crotonoyl-CoA + H2O (R03026, EC 4.2.1.17). Catalysed by 3-hydroxyacyl-CoA dehydrogenase / enoyl-CoA hydratase / 3-hydroxybutyryl-CoA epimerase: fadJ; 3-hydroxyacyl-CoA dehydrogenase / enoyl-CoA hydratase / 3-hydroxybutyryl-CoA epimerase / enoyl-CoA isomerase: fadB.
Step 27: (S)-3-Hydroxybutanoyl-CoA <=> Acetoacetyl-CoA. (S)-3-Hydroxybutanoyl-CoA + NAD+ <=> Acetoacetyl-CoA + NADH + H+ (R01975, EC 1.1.1.35). Catalysed by 3-hydroxyacyl-CoA dehydrogenase / enoyl-CoA hydratase / 3-hydroxybutyryl-CoA epimerase: fadJ; 3-hydroxyacyl-CoA dehydrogenase / enoyl-CoA hydratase / 3-hydroxybutyryl-CoA epimerase / enoyl-CoA isomerase: fadB.
Step 28: Acetoacetyl-CoA <=> Acetyl-CoA. 2 Acetyl-CoA <=> CoA + Acetoacetyl-CoA (R00238, EC 2.3.1.16, 2.3.1.9). Catalysed by acetyl-CoA C-acetyltransferase: EcSMS35_2992, atoB; acetyl-CoA acyltransferase: fadI, fadA.

Further reactions:
- Hexadecanoic acid <=> Palmitoyl-CoA. ATP + Hexadecanoic acid + CoA <=> AMP + Palmitoyl-CoA + Diphosphate (R01280, EC 6.2.1.3). Catalysed by long-chain-fatty-acid---CoA ligase: fadD (EcSMS35_1383).
- (S)-3-Hydroxybutanoyl-CoA <=> (R)-3-Hydroxybutanoyl-CoA (R03276, EC 5.1.2.3). Catalysed by 3-hydroxyacyl-CoA dehydrogenase / enoyl-CoA hydratase / 3-hydroxybutyryl-CoA epimerase: fadJ; 3-hydroxyacyl-CoA dehydrogenase / enoyl-CoA hydratase / 3-hydroxybutyryl-CoA epimerase / enoyl-CoA isomerase: fadB.
- Acyl-carrier protein + Long-chain fatty acid <=> Long-chain acyl-[acyl-carrier protein]. ATP + Long-chain fatty acid + Acyl-carrier protein <=> AMP + Diphosphate + Long-chain acyl-[acyl-carrier protein] (R01406, EC 6.2.1.20). Catalysed by acyl-[acyl-carrier-protein]-phospholipid O-acyltransferase / long-chain-fatty-acid--[acyl-carrier-protein] ligase: aas (EcSMS35_2984).
- cis,cis-3,6-Dodecadienoyl-CoA <=> trans,cis-Lauro-2,6-dienoyl-CoA (R04756, EC 5.3.3.8). Catalysed by 3-hydroxyacyl-CoA dehydrogenase / enoyl-CoA hydratase / 3-hydroxybutyryl-CoA epimerase / enoyl-CoA isomerase: fadB.
- Primary alcohol <=> Aldehyde. Primary alcohol + NAD+ <=> Aldehyde + NADH + H+ (R00623, EC 1.1.1.1). Catalysed by S-(hydroxymethyl)glutathione dehydrogenase / alcohol dehydrogenase: adhC (EcSMS35_0387); acetaldehyde dehydrogenase / alcohol dehydrogenase: adhE (EcSMS35_1901); alcohol dehydrogenase, propanol-preferring: EcSMS35_1696; alcohol dehydrogenase: adhB (EcSMS35_3917).
- Oxidized rubredoxin => Reduced rubredoxin. 2 Reduced rubredoxin + NAD+ + H+ <=> 2 Oxidized rubredoxin + NADH (R02000, EC 1.18.1.3). Catalysed by 3-phenylpropionate/trans-cinnamate dioxygenase ferredoxin reductase component: hcaD (EcSMS35_2695).

Modules complete in this genome:
- beta-Oxidation, acyl-CoA synthesis (M00086)
- beta-Oxidation (M00087)
